Pathway: Quorum sensing - Dokdonia sp. Dokd-P16
KEGG pathway dod02024
Organism: Dokdonia sp. Dokd-P16 (Prokaryotes > Bacteria > Bacteroidota > Dokdonia)
The steps and any description are KEGG's general ones. This genome's genes are matched to them by orthology.
Class: Cellular Processes > Cellular community - prokaryotes

Genes
  DCS32_01920: anthranilate synthase component I [K01657; EC 4.1.3.27]
  DCS32_01925: aminodeoxychorismate/anthranilate synthase component II [K01658; EC 4.1.3.27]
  DCS32_04470: MBL fold metallo-hydrolase [K13075; EC 3.1.1.81]
  DCS32_00035: hypothetical protein [K20276]
  DCS32_14625: iron-regulated protein FrpC [K20276]
  DCS32_01335: iron-regulated protein FrpC [K20276]
  DCS32_01835: hypothetical protein [K20276]
  DCS32_15980: hypothetical protein [K20276]
  DCS32_11810: hypothetical protein [K20276]
  DCS32_03095: hypothetical protein [K20276]
  DCS32_08020: hypothetical protein [K20276]
  DCS32_13635: long-chain fatty acid--CoA ligase [K01897; EC 6.2.1.3]
  DCS32_07220: long-chain fatty acid--CoA ligase [K01897; EC 6.2.1.3]
  DCS32_12950: transcriptional regulator [K10914]
  DCS32_03215: Crp/Fnr family transcriptional regulator [K10914]
  DCS32_07455: GTP cyclohydrolase [K01497; EC 3.5.4.25]
  ribD (DCS32_09900): bifunctional diaminohydroxyphosphoribosylaminopyrimidine deaminase/5-amino-6-(5-phosphoribosylamino)uracil reductase RibD [K11752; EC 3.5.4.26, 1.1.1.193]
  DCS32_15950: hypothetical protein [K18139]
  DCS32_11715: RND transporter [K18139]
  DCS32_12375: ABC transporter substrate-binding protein [K02035]
  DCS32_01355: ABC transporter permease [K02033]
  DCS32_09035: peptide transporter [K02034]
  DCS32_06665: ABC transporter ATP-binding protein [K02031]
  DCS32_12575: membrane protein insertase YidC [K03217]
  DCS32_02215: protein translocase subunit SecDF [K12257]
  secE (DCS32_10255): preprotein translocase subunit SecE [K03073]
  secG (DCS32_03520): preprotein translocase subunit SecG [K03075]
  DCS32_02585: preprotein translocase subunit SecY [K03076]
  yajC (DCS32_14440): preprotein translocase subunit YajC [K03210]
  DCS32_01610: preprotein translocase subunit SecA [K03070; EC 7.4.2.8]
  DCS32_02185: signal recognition particle-docking protein FtsY [K03110]
  DCS32_12140: signal recognition particle protein [K03106; EC 3.6.5.4]
